Transport in Saccharomyces cerevisiae S288C (part 28 of 30)
Subsystem of wProt1_new (hongzhonglu/digital_cell_course), a genome-scale metabolic model of Saccharomyces cerevisiae S288C. It holds 4660 reactions and 561 genes.
The model file names no subsystems; reactions are grouped by the subsystem or pathway that their identifiers have in BiGG, VMH, KEGG or MetaCyc, so a group may be only a fragment of its pathway.

4070. TAG lipase (1-18:0, 2-18:1, 3-16:0), lipid particle (No2) (r_3288No2)
   2.25836e-05 prot_P36165 [cytosol] + pmet_r_3288 [lp] -> H+ [lp] + palmitate [lp] + diglyceride (1-18:0, 2-18:1) [lp]
   Genes: TGL4

4071. TAG lipase (1-18:0, 2-18:1, 3-16:0), lipid particle (No3) (r_3288No3)
   2.25836e-05 prot_P40308 [cytosol] + pmet_r_3288 [lp] -> H+ [lp] + palmitate [lp] + diglyceride (1-18:0, 2-18:1) [lp]
   Genes: TGL3

4072. TAG lipase (1-18:0, 2-18:1, 3-16:0), lipid particle (No4) (r_3288No4)
   2.25836e-05 prot_Q12043 [cytosol] + pmet_r_3288 [lp] -> H+ [lp] + palmitate [lp] + diglyceride (1-18:0, 2-18:1) [lp]
   Genes: TGL5

4073. TAG lipase (1-18:0, 2-18:1, 3-16:1), lipid particle (No1) (r_3289No1)
   2.25836e-05 prot_P38139 [cytosol] + pmet_r_3289 [lp] -> H+ [lp] + palmitoleate [lp] + diglyceride (1-18:0, 2-18:1) [lp]
   Genes: LDH1

4074. TAG lipase (1-18:0, 2-18:1, 3-16:1), lipid particle (No2) (r_3289No2)
   2.25836e-05 prot_P36165 [cytosol] + pmet_r_3289 [lp] -> H+ [lp] + palmitoleate [lp] + diglyceride (1-18:0, 2-18:1) [lp]
   Genes: TGL4

4075. TAG lipase (1-18:0, 2-18:1, 3-16:1), lipid particle (No3) (r_3289No3)
   2.25836e-05 prot_P40308 [cytosol] + pmet_r_3289 [lp] -> H+ [lp] + palmitoleate [lp] + diglyceride (1-18:0, 2-18:1) [lp]
   Genes: TGL3

4076. TAG lipase (1-18:0, 2-18:1, 3-16:1), lipid particle (No4) (r_3289No4)
   2.25836e-05 prot_Q12043 [cytosol] + pmet_r_3289 [lp] -> H+ [lp] + palmitoleate [lp] + diglyceride (1-18:0, 2-18:1) [lp]
   Genes: TGL5

4077. TAG lipase (1-18:0, 2-18:1, 3-18:0), lipid particle (No1) (r_3290No1)
   2.25836e-05 prot_P38139 [cytosol] + pmet_r_3290 [lp] -> H+ [lp] + stearate [lp] + diglyceride (1-18:0, 2-18:1) [lp]
   Genes: LDH1

4078. TAG lipase (1-18:0, 2-18:1, 3-18:0), lipid particle (No2) (r_3290No2)
   2.25836e-05 prot_P36165 [cytosol] + pmet_r_3290 [lp] -> H+ [lp] + stearate [lp] + diglyceride (1-18:0, 2-18:1) [lp]
   Genes: TGL4

4079. TAG lipase (1-18:0, 2-18:1, 3-18:0), lipid particle (No3) (r_3290No3)
   2.25836e-05 prot_P40308 [cytosol] + pmet_r_3290 [lp] -> H+ [lp] + stearate [lp] + diglyceride (1-18:0, 2-18:1) [lp]
   Genes: TGL3

4080. TAG lipase (1-18:0, 2-18:1, 3-18:0), lipid particle (No4) (r_3290No4)
   2.25836e-05 prot_Q12043 [cytosol] + pmet_r_3290 [lp] -> H+ [lp] + stearate [lp] + diglyceride (1-18:0, 2-18:1) [lp]
   Genes: TGL5

4081. TAG lipase (1-18:0, 2-18:1, 3-18:1), lipid particle (No1) (r_3291No1)
   2.25836e-05 prot_P38139 [cytosol] + pmet_r_3291 [lp] -> H+ [lp] + oleate [lp] + diglyceride (1-18:0, 2-18:1) [lp]
   Genes: LDH1

4082. TAG lipase (1-18:0, 2-18:1, 3-18:1), lipid particle (No2) (r_3291No2)
   2.25836e-05 prot_P36165 [cytosol] + pmet_r_3291 [lp] -> H+ [lp] + oleate [lp] + diglyceride (1-18:0, 2-18:1) [lp]
   Genes: TGL4

4083. TAG lipase (1-18:0, 2-18:1, 3-18:1), lipid particle (No3) (r_3291No3)
   2.25836e-05 prot_P40308 [cytosol] + pmet_r_3291 [lp] -> H+ [lp] + oleate [lp] + diglyceride (1-18:0, 2-18:1) [lp]
   Genes: TGL3

4084. TAG lipase (1-18:0, 2-18:1, 3-18:1), lipid particle (No4) (r_3291No4)
   2.25836e-05 prot_Q12043 [cytosol] + pmet_r_3291 [lp] -> H+ [lp] + oleate [lp] + diglyceride (1-18:0, 2-18:1) [lp]
   Genes: TGL5

4085. TAG lipase (1-18:1, 2-18:1, 3-16:0), lipid particle (No1) (r_3292No1)
   2.25836e-05 prot_P38139 [cytosol] + pmet_r_3292 [lp] -> H+ [lp] + palmitate [lp] + diglyceride (1-18:1, 2-18:1) [lp]
   Genes: LDH1

4086. TAG lipase (1-18:1, 2-18:1, 3-16:0), lipid particle (No2) (r_3292No2)
   2.25836e-05 prot_P36165 [cytosol] + pmet_r_3292 [lp] -> H+ [lp] + palmitate [lp] + diglyceride (1-18:1, 2-18:1) [lp]
   Genes: TGL4

4087. TAG lipase (1-18:1, 2-18:1, 3-16:0), lipid particle (No3) (r_3292No3)
   2.25836e-05 prot_P40308 [cytosol] + pmet_r_3292 [lp] -> H+ [lp] + palmitate [lp] + diglyceride (1-18:1, 2-18:1) [lp]
   Genes: TGL3

4088. TAG lipase (1-18:1, 2-18:1, 3-16:0), lipid particle (No4) (r_3292No4)
   2.25836e-05 prot_Q12043 [cytosol] + pmet_r_3292 [lp] -> H+ [lp] + palmitate [lp] + diglyceride (1-18:1, 2-18:1) [lp]
   Genes: TGL5

4089. TAG lipase (1-18:1, 2-18:1, 3-16:1), lipid particle (No1) (r_3293No1)
   2.25836e-05 prot_P38139 [cytosol] + pmet_r_3293 [lp] -> H+ [lp] + palmitoleate [lp] + diglyceride (1-18:1, 2-18:1) [lp]
   Genes: LDH1

4090. TAG lipase (1-18:1, 2-18:1, 3-16:1), lipid particle (No2) (r_3293No2)
   2.25836e-05 prot_P36165 [cytosol] + pmet_r_3293 [lp] -> H+ [lp] + palmitoleate [lp] + diglyceride (1-18:1, 2-18:1) [lp]
   Genes: TGL4

4091. TAG lipase (1-18:1, 2-18:1, 3-16:1), lipid particle (No3) (r_3293No3)
   2.25836e-05 prot_P40308 [cytosol] + pmet_r_3293 [lp] -> H+ [lp] + palmitoleate [lp] + diglyceride (1-18:1, 2-18:1) [lp]
   Genes: TGL3

4092. TAG lipase (1-18:1, 2-18:1, 3-16:1), lipid particle (No4) (r_3293No4)
   2.25836e-05 prot_Q12043 [cytosol] + pmet_r_3293 [lp] -> H+ [lp] + palmitoleate [lp] + diglyceride (1-18:1, 2-18:1) [lp]
   Genes: TGL5

4093. TAG lipase (1-18:1, 2-18:1, 3-18:0), lipid particle (No1) (r_3294No1)
   2.25836e-05 prot_P38139 [cytosol] + pmet_r_3294 [lp] -> H+ [lp] + stearate [lp] + diglyceride (1-18:1, 2-18:1) [lp]
   Genes: LDH1

4094. TAG lipase (1-18:1, 2-18:1, 3-18:0), lipid particle (No2) (r_3294No2)
   2.25836e-05 prot_P36165 [cytosol] + pmet_r_3294 [lp] -> H+ [lp] + stearate [lp] + diglyceride (1-18:1, 2-18:1) [lp]
   Genes: TGL4

4095. TAG lipase (1-18:1, 2-18:1, 3-18:0), lipid particle (No3) (r_3294No3)
   2.25836e-05 prot_P40308 [cytosol] + pmet_r_3294 [lp] -> H+ [lp] + stearate [lp] + diglyceride (1-18:1, 2-18:1) [lp]
   Genes: TGL3

4096. TAG lipase (1-18:1, 2-18:1, 3-18:0), lipid particle (No4) (r_3294No4)
   2.25836e-05 prot_Q12043 [cytosol] + pmet_r_3294 [lp] -> H+ [lp] + stearate [lp] + diglyceride (1-18:1, 2-18:1) [lp]
   Genes: TGL5

4097. TAG lipase (1-18:1, 2-18:1, 3-18:1), lipid particle (No1) (r_3295No1)
   2.25836e-05 prot_P38139 [cytosol] + pmet_r_3295 [lp] -> H+ [lp] + oleate [lp] + diglyceride (1-18:1, 2-18:1) [lp]
   Genes: LDH1

4098. TAG lipase (1-18:1, 2-18:1, 3-18:1), lipid particle (No2) (r_3295No2)
   2.25836e-05 prot_P36165 [cytosol] + pmet_r_3295 [lp] -> H+ [lp] + oleate [lp] + diglyceride (1-18:1, 2-18:1) [lp]
   Genes: TGL4

4099. TAG lipase (1-18:1, 2-18:1, 3-18:1), lipid particle (No3) (r_3295No3)
   2.25836e-05 prot_P40308 [cytosol] + pmet_r_3295 [lp] -> H+ [lp] + oleate [lp] + diglyceride (1-18:1, 2-18:1) [lp]
   Genes: TGL3

4100. TAG lipase (1-18:1, 2-18:1, 3-18:1), lipid particle (No4) (r_3295No4)
   2.25836e-05 prot_Q12043 [cytosol] + pmet_r_3295 [lp] -> H+ [lp] + oleate [lp] + diglyceride (1-18:1, 2-18:1) [lp]
   Genes: TGL5

4101. DAG lipase (1-16:1, 2-16:1), lipid particle (No1) (r_3297No1)
   2.25836e-05 prot_P25641 [cytosol] + pmet_r_3297 [lp] -> H+ [lp] + palmitoleate [lp] + 1-monoglyceride (16:1) [lp]
   Genes: ATG15

4102. DAG lipase (1-16:1, 2-16:1), lipid particle (No2) (r_3297No2)
   2.25836e-05 prot_P40308 [cytosol] + pmet_r_3297 [lp] -> H+ [lp] + palmitoleate [lp] + 1-monoglyceride (16:1) [lp]
   Genes: TGL3

4103. DAG lipase (1-16:0, 2-18:1), mitochondrion (No1) (r_3304No1)
   H2O [mitochondrion] + diglyceride (1-16:0, 2-18:1) [mitochondrion] + 2.25836e-05 prot_P54857 [cytosol] -> H+ [mitochondrion] + 1-monoglyceride (16:0) [mitochondrion] + oleate [mitochondrion]
   Genes: TGL2

4104. DAG lipase (1-16:1, 2-18:1), mitochondrion (No1) (r_3305No1)
   H2O [mitochondrion] + diglyceride (1-16:1, 2-18:1) [mitochondrion] + 2.25836e-05 prot_P54857 [cytosol] -> H+ [mitochondrion] + oleate [mitochondrion] + 1-monoglyceride (16:1) [mitochondrion]
   Genes: TGL2

4105. DAG lipase (1-18:0, 2-18:1), mitochondrion (No1) (r_3306No1)
   H2O [mitochondrion] + diglyceride (1-18:0, 2-18:1) [mitochondrion] + 2.25836e-05 prot_P54857 [cytosol] -> H+ [mitochondrion] + oleate [mitochondrion] + 1-monoglyceride (18:0) [mitochondrion]
   Genes: TGL2

4106. DAG lipase (1-18:1, 2-18:1), mitochondrion (No1) (r_3307No1)
   H2O [mitochondrion] + diglyceride (1-18:1, 2-18:1) [mitochondrion] + 2.25836e-05 prot_P54857 [cytosol] -> H+ [mitochondrion] + oleate [mitochondrion] + 1-monoglyceride (18:1) [mitochondrion]
   Genes: TGL2

4107. raffinose invertase (No1) (r_4042No1)
   raffinose [extracellular space] + 8.68056e-06 prot_P40545 [cytosol] -> D-fructose [extracellular space] + melibiose [extracellular space]
   Genes: HIS6

4108. iron (II) transport (No1) (r_1178No1)
   pmet_r_1178 [extracellular space] + 2.33035e-08 prot_P40988 [cytosol] -> iron(2+) [cytosol]
   Genes: FET4

4109. iron (II) transport (No2) (r_1178No2)
   pmet_r_1178 [extracellular space] + 2.33035e-08 prot_P38993 [cytosol] -> iron(2+) [cytosol]
   Genes: FET3

4110. Cytochrome c apocytochrome-c-lyase (No1) (r_4152No1)
   pmet_r_4152 [mitochondrion] + 4.14594e-08 prot_P06182 [cytosol] -> ferroheme b [mitochondrion] + Apocytochrome c [mitochondrion]
   Genes: CYC3

4111. Cytochrome c apocytochrome-c-lyase (No2) (r_4152No2)
   pmet_r_4152 [mitochondrion] + 4.14594e-08 prot_Q00873 [cytosol] -> ferroheme b [mitochondrion] + Apocytochrome c [mitochondrion]
   Genes: CYT2

4112. Methionine aminopeptidase 2 (MAP 2) (MetAP 2) (EC 3.4.11.18) (Peptidase M) (No1) (r_4156No1)
   pmet_r_4156 [vacuole] + 1.17702e-05 prot_P38174 [cytosol] -> L-methionine [vacuole] + L-alanine [vacuole]
   Genes: MAP2

4113. Methionine aminopeptidase 2 (MAP 2) (MetAP 2) (EC 3.4.11.18) (Peptidase M) (No2) (r_4156No2)
   pmet_r_4156 [vacuole] + 1.17702e-05 prot_Q01662 [cytosol] -> L-methionine [vacuole] + L-alanine [vacuole]
   Genes: MAP1

4114. P-type cation-transporting ATPase (EC 3.6.3.3) (Cadmium resistance protein 2) (Cadmium-translocating P-type ATPase) (Cd(2+)-exporting ATPase) (No1) (r_4172No1)
   ATP [cytosol] + H2O [cytosol] + cadmium(2+) [cytosol] + 1.11111e-05 prot_P38360 [cytosol] -> ADP [cytosol] + H+ [cytosol] + phosphate [cytosol] + cadmium(2+) [extracellular space]
   Genes: PCA1

4115. S-Adenosyl-L-methionine:histone-L-lysine N6-methyltransferase (No1) (r_4193No1)
   pmet_r_4193 [nucleus] + 0.00730994 prot_P38827 [cytosol] -> H+ [nucleus] + S-adenosyl-L-homocysteine [nucleus] + N6-methyl-L-lysine-[histone] [nucleus]
   Genes: SET1

4116. S-Adenosyl-L-methionine:histone-L-lysine N6-methyltransferase (No2) (r_4193No2)
   pmet_r_4193 [nucleus] + 0.00730994 prot_Q04089 [cytosol] -> H+ [nucleus] + S-adenosyl-L-homocysteine [nucleus] + N6-methyl-L-lysine-[histone] [nucleus]
   Genes: DOT1

4117. S-Adenosyl-L-methionine:histone-L-lysine N6-methyltransferase (No3) (r_4193No3)
   pmet_r_4193 [nucleus] + 0.00730994 prot_P46995 [cytosol] -> H+ [nucleus] + S-adenosyl-L-homocysteine [nucleus] + N6-methyl-L-lysine-[histone] [nucleus]
   Genes: SET2

4118. NADH:ferricytochrome-b5 oxidoreductase (No1) (r_4196No1)
   pmet_r_4196 [er] + 2.52525e-07 prot_P38626 [cytosol] -> H+ [er] + NAD [er] + 2 Ferrocytochrome b5 [er]
   Genes: CBR1

4119. NADH:ferricytochrome-b5 oxidoreductase (No2) (r_4196No2)
   pmet_r_4196 [er] + 2.52525e-07 prot_Q12746 [cytosol] -> H+ [er] + NAD [er] + 2 Ferrocytochrome b5 [er]
   Genes: PGA3

4120. NADH-cytochrome b5 reductase 1 (EC 1.6.2.2) (Microsomal cytochrome b reductase) (P35) (No1) (r_4197No1)
   2.52525e-07 prot_P38626 [cytosol] + pmet_r_4197 [mitochondrion] -> H+ [mitochondrion] + NAD [mitochondrion] + 2 Ferrocytochrome b5 [mitochondrion]
   Genes: CBR1

4121. NADH-cytochrome b5 reductase 1 (EC 1.6.2.2) (Microsomal cytochrome b reductase) (P35) (No2) (r_4197No2)
   pmet_r_4197 [mitochondrion] + 2.52525e-07 prot_P36060 [cytosol] -> H+ [mitochondrion] + NAD [mitochondrion] + 2 Ferrocytochrome b5 [mitochondrion]
   Genes: MCR1

4122. NADH-cytochrome b5 reductase 1 (EC 1.6.2.2) (Microsomal cytochrome b reductase) (P35) (No3) (r_4197No3)
   2.52525e-07 prot_Q12746 [cytosol] + pmet_r_4197 [mitochondrion] -> H+ [mitochondrion] + NAD [mitochondrion] + 2 Ferrocytochrome b5 [mitochondrion]
   Genes: PGA3

4123. Sodium transport ATPase 5 (EC 3.6.3.7) (No1) (r_4224No1)
   pmet_r_4224 [cytosol] + 1.60256e-06 prot_Q12691 [cytosol] -> ADP [cytosol] + H+ [cytosol] + phosphate [cytosol] + sodium [extracellular space]
   Genes: ENA5

4124. Sodium transport ATPase 5 (EC 3.6.3.7) (No2) (r_4224No2)
   pmet_r_4224 [cytosol] + 1.60256e-06 prot_Q01896 [cytosol] -> ADP [cytosol] + H+ [cytosol] + phosphate [cytosol] + sodium [extracellular space]
   Genes: ENA2

4125. Sodium transport ATPase 5 (EC 3.6.3.7) (No3) (r_4224No3)
   pmet_r_4224 [cytosol] + 1.60256e-06 prot_P13587 [cytosol] -> ADP [cytosol] + H+ [cytosol] + phosphate [cytosol] + sodium [extracellular space]
   Genes: ENA1

4126. Calcium-transporting ATPase 2 (EC 3.6.3.8) (Vacuolar Ca(2+)-ATPase) (No1) (r_4237No1)
   H2O [vacuole] + Ca(2+) [cytosol] + ATP [vacuole] + 2.13675e-06 prot_P38929 [cytosol] -> H+ [vacuole] + phosphate [vacuole] + Ca(2+) [vacuole] + ADP [vacuole]
   Genes: PMC1

4127. Calcium-transporting ATPase 2 (EC 3.6.3.8) (Vacuolar Ca(2+)-ATPase) (No1) (r_4238No1)
   H2O [cytosol] + Ca(2+) [cytosol] + ATP [vacuole] + 2.13675e-06 prot_P13586 [cytosol] -> H+ [vacuole] + phosphate [vacuole] + Ca(2+) [vacuole] + ADP [vacuole]
   Genes: PMR1

4128. 2-O-(6-phospho-alpha-D-mannosyl)-D-glycerate 6-phosphomannohydrolase (No1) (r_4245No1)
   H2O [vacuole] + 2-O-(6-phospho-alpha-D-mannosyl)-D-glycerate [vacuole] + 6.61376e-08 prot_P22855 [cytosol] -> D-mannose 6-phosphate [vacuole] + D-Glycerate [vacuole]
   Genes: AMS1

4129. Alpha-mannosidase (EC 3.2.1.24) (Alpha-D-mannoside mannohydrolase) (No1) (r_4246No1)
   H2O [vacuole] + alpha-D-mannoside [vacuole] + 6.61376e-08 prot_P22855 [cytosol] -> alpha-D-mannopyranose [vacuole] + non glycosylated sugar acceptor [vacuole]
   Genes: AMS1

4130. Endoplasmic reticulum mannosyl-oligosaccharide 1,2-alpha-mannosidase (EC 3.2.1.113) (ER alpha-1,2-mannosidase) (Man(9)-alpha-mannosidase) (No1) (r_4271No1)
   pmet_r_4271 [er] + 3.26413e-05 prot_P32906 [cytosol] -> G00012 [er] + 4 D-mannose [er]
   Genes: MNS1

4131. Endoplasmic reticulum mannosyl-oligosaccharide 1,2-alpha-mannosidase (EC 3.2.1.113) (ER alpha-1,2-mannosidase) (Man(9)-alpha-mannosidase) (No2) (r_4271No2)
   pmet_r_4271 [er] + 8.09848e-08 prot_Q12205 [cytosol] -> G00012 [er] + 4 D-mannose [er]
   Genes: MNL2

4132. alpha 1,2-mannosyloligosaccharide alpha-D-mannohydrolase (No1) (r_4272No1)
   3.26413e-05 prot_P32906 [cytosol] + pmet_r_4272 [er] -> G10694 [er] + D-mannose [er]
   Genes: MNS1

4133. Initiation-specific alpha-1,6-mannosyltransferase (EC 2.4.1.232) (Outer chain elongation protein 1) (No1) (r_4242No1)
   GDP-alpha-D-mannose [er] + G10694 [er] + 3.91788e-06 prot_P31755 [cytosol] -> H+ [er] + GDP [er] + G01813 [er]
   Genes: OCH1

4134. Initiation-specific alpha-1,6-mannosyltransferase (EC 2.4.1.232) (Outer chain elongation protein 1) (reversible) (No1) (r_4242_REVNo1)
   H+ [er] + GDP [er] + G01813 [er] + 0.000163399 prot_P31755 [cytosol] -> GDP-alpha-D-mannose [er] + G10694 [er]
   Genes: OCH1

4135. Alpha-1,3/1,6-mannosyltransferase ALG2 (EC 2.4.1.132) (EC 2.4.1.257) (Asparagine-linked glycosylation protein 2) (GDP-Man:Man(1)GlcNAc(2)-PP-Dol alpha-1,3-mannosyltransferase) (GDP-Man:Man(1)GlcNAc(2)-PP-dolichol mannosyltransferase) (GDP-Man:Man(2)GlcNAc(2)-PP-Dol alpha-1,6-mannosyltransferase) (No1) (r_4243No1)
   GDP-alpha-D-mannose [er] + G00003 [er] + 3.91788e-06 prot_P43636 [cytosol] -> H+ [er] + GDP [er] + G00004 [er]
   Genes: ALG2

4136. GDP-D-mannose:D-Man-alpha-(1->3)-D-Man-beta-(1->4)-D-GlcNAc-beta-(1->4)-D-GlcNAc-diphosphodolichol alpha-6-mannosyltransferase (No1) (r_4244No1)
   GDP-alpha-D-mannose [er] + G00004 [er] + 3.91788e-06 prot_P43636 [cytosol] -> H+ [er] + GDP [er] + G00005 [er]
   Genes: ALG2

4137. GDP-mannose:glycolipid 1,2-alpha-D-mannosyltransferase (No1) (r_4310No1)
   2 GDP-alpha-D-mannose [er] + G00005 [er] + 3.91788e-06 prot_P53954 [cytosol] -> 2 H+ [er] + 2 GDP [er] + G10526 [er]
   Genes: ALG11

4138. GDP-mannose:glycolipid 1,2-alpha-D-mannosyltransferase (No1) (r_4311No1)
   2 GDP-alpha-D-mannose [er] + G10526 [er] + 3.91788e-06 prot_P53954 [cytosol] -> 2 H+ [er] + 2 GDP [er] + G00006 [er]
   Genes: ALG11

4139. GDP-mannose:glycolipid 1,2-alpha-D-mannosyltransferase (reversible) (No1) (r_4311_REVNo1)
   2 H+ [er] + 2 GDP [er] + G00006 [er] + 0.000326797 prot_P53954 [cytosol] -> 2 GDP-alpha-D-mannose [er] + G10526 [er]
   Genes: ALG11

4140. GDP-mannose:glycolipid 1,2-alpha-D-mannosyltransferase (reversible) (No1) (r_4310_REVNo1)
   2 H+ [er] + 2 GDP [er] + G10526 [er] + 0.000326797 prot_P53954 [cytosol] -> 2 GDP-alpha-D-mannose [er] + G00005 [er]
   Genes: ALG11

4141. GDP-D-mannose:D-Man-alpha-(1->3)-D-Man-beta-(1->4)-D-GlcNAc-beta-(1->4)-D-GlcNAc-diphosphodolichol alpha-6-mannosyltransferase (reversible) (No1) (r_4244_REVNo1)
   H+ [er] + GDP [er] + G00005 [er] + 0.000163399 prot_P43636 [cytosol] -> GDP-alpha-D-mannose [er] + G00004 [er]
   Genes: ALG2

4142. Alpha-1,3/1,6-mannosyltransferase ALG2 (EC 2.4.1.132) (EC 2.4.1.257) (Asparagine-linked glycosylation protein 2) (GDP-Man:Man(1)GlcNAc(2)-PP-Dol alpha-1,3-mannosyltransferase) (GDP-Man:Man(1)GlcNAc(2)-PP-dolichol mannosyltransferase) (GDP-Man:Man(2)GlcNAc(2)-PP-Dol alpha-1,6-mannosyltransferase) (reversible) (No1) (r_4243_REVNo1)
   H+ [er] + GDP [er] + G00004 [er] + 0.000163399 prot_P43636 [cytosol] -> GDP-alpha-D-mannose [er] + G00003 [er]
   Genes: ALG2

4143. alpha 1,2-mannosyloligosaccharide alpha-D-mannohydrolase (No2) (r_4272No2)
   8.09848e-08 prot_Q12205 [cytosol] + pmet_r_4272 [er] -> G10694 [er] + D-mannose [er]
   Genes: MNL2

4144. acyl-CoA:sn-glycerol-3-phosphate 1-O-acyltransferase (No1) (r_4277No1)
   pmet_r_4277 [er] + 2.01288e-05 prot_Q12385 [cytosol] -> coenzyme A [er] + 1,2-diacyl-sn-glycerol 3-phosphate [er]
   Genes: ICT1

4145. acyl-CoA:sn-glycerol-3-phosphate 1-O-acyltransferase (No2) (r_4277No2)
   pmet_r_4277 [er] + 2.01288e-05 prot_Q06508 [cytosol] -> coenzyme A [er] + 1,2-diacyl-sn-glycerol 3-phosphate [er]
   Genes: LOA1

4146. Probable phospholipid-transporting ATPase DNF3 (EC 3.6.3.1) (Aminophospholipid translocase) (APT) (Phospholipid translocase) (PLT) (No1) (r_4308No1)
   H2O [erm] + ATP [erm] + phospholipid [erm] + 2.17865e-06 prot_Q12674 [cytosol] -> H+ [erm] + phosphate [erm] + phospholipid [gm] + ADP [erm]
   Genes: DNF3

4147. thiosulfate:cyanide sulfurtranserase (No1) (r_4326No1)
   pmet_r_4326 [mitochondrion] + 2.59605e-05 prot_Q08686 [cytosol] -> H+ [mitochondrion] + sulphite [mitochondrion] + thiocyanate [mitochondrion]
   Genes: TUM1

4148. thiosulfate:cyanide sulfurtranserase (No2) (r_4326No2)
   pmet_r_4326 [mitochondrion] + 2.45821e-05 prot_Q12305 [cytosol] -> H+ [mitochondrion] + sulphite [mitochondrion] + thiocyanate [mitochondrion]
   Genes: RDL1

4149. thiosulfate:cyanide sulfurtranserase (No3) (r_4326No3)
   pmet_r_4326 [mitochondrion] + 2.59605e-05 prot_Q08742 [cytosol] -> H+ [mitochondrion] + sulphite [mitochondrion] + thiocyanate [mitochondrion]
   Genes: RDL2

4150. Copper-transporting ATPase (EC 3.6.3.54) (Cu(2+)-ATPase) (No1) (r_4334No1)
   ATP [cytosol] + H2O [cytosol] + Cu2(+) [cytosol] + 1.11111e-05 prot_P38995 [cytosol] -> ADP [cytosol] + H+ [cytosol] + phosphate [cytosol] + Cu2(+) [Golgi apparatus]
   Genes: CCC2

4151. acyl-CoA:sterol acyltransferase (oleoyl-CoA:ergosterol), ER membrane (reversible) (No1) (r_0127_REVNo1)
   2.68998e-08 prot_P25628 [cytosol] + pmet_r_0127_REV [erm] -> oleoyl-CoA [erm] + ergosterol [erm]
   Genes: ARE1

4152. acyl-CoA:sterol acyltransferase (oleoyl-CoA:ergosterol), ER membrane (reversible) (No2) (r_0127_REVNo2)
   2.68998e-08 prot_P53629 [cytosol] + pmet_r_0127_REV [erm] -> oleoyl-CoA [erm] + ergosterol [erm]
   Genes: ARE2

4153. acyl-CoA:sterol acyltransferase (palmitoleoyl-CoA:ergosterol), ER membrane (reversible) (No1) (r_0132_REVNo1)
   2.68998e-08 prot_P25628 [cytosol] + pmet_r_0132_REV [erm] -> palmitoleoyl-CoA(4-) [erm] + ergosterol [erm]
   Genes: ARE1

4154. acyl-CoA:sterol acyltransferase (palmitoleoyl-CoA:ergosterol), ER membrane (reversible) (No2) (r_0132_REVNo2)
   2.68998e-08 prot_P53629 [cytosol] + pmet_r_0132_REV [erm] -> palmitoleoyl-CoA(4-) [erm] + ergosterol [erm]
   Genes: ARE2

4155. adenylate kinase (GTP) (reversible) (No1) (r_0150_REVNo1)
   ADP [mitochondrion] + GDP [mitochondrion] + 2.37417e-06 prot_P26364 [cytosol] -> AMP [mitochondrion] + GTP [mitochondrion]
   Genes: ADK2

4156. cis-prenyltransferase step 14 (reversible) (No1) (r_0294_REVNo1)
   8.41751e-05 prot_P35196 [cytosol] + pmet_r_0294_REV [lp] -> hexadecaprenyl diphosphate [lp] + isopentenyl diphosphate [lp]
   Genes: RER2

4157. cis-prenyltransferase step 14 (reversible) (No2) (r_0294_REVNo2)
   8.41751e-05 prot_Q03175 [cytosol] + pmet_r_0294_REV [lp] -> hexadecaprenyl diphosphate [lp] + isopentenyl diphosphate [lp]
   Genes: SRT1

4158. cis-prenyltransferase step 15 (reversible) (No1) (r_0295_REVNo1)
   8.41751e-05 prot_P35196 [cytosol] + pmet_r_0295_REV [lp] -> heptadecaprenyl diphosphate [lp] + isopentenyl diphosphate [lp]
   Genes: RER2

4159. cis-prenyltransferase step 15 (reversible) (No2) (r_0295_REVNo2)
   8.41751e-05 prot_Q03175 [cytosol] + pmet_r_0295_REV [lp] -> heptadecaprenyl diphosphate [lp] + isopentenyl diphosphate [lp]
   Genes: SRT1

4160. GPI-anchor assembly, step 9 (reversible) (No1) (r_0523_REVNo1)
   2.81436e-07 prot_Q06636 [cytosol] + pmet_r_0523_REV [er] -> 6-O-{alpha-D-mannosyl-(1->2)-alpha-D-mannosyl-(1->6)-2-O-[(2-aminoethyl)phosphoryl]-alpha-D-mannosyl-(1->4)-alpha-D-glucosaminyl}-O-acyl-1-phosphatidyl-1D-myo-inositol [er] + phosphatidylethanolamine backbone [er]
   Genes: GPI11

4161. GPI-anchor assembly, step 9 (reversible) (No2) (r_0523_REVNo2)
   2.81436e-07 prot_Q07830 [cytosol] + pmet_r_0523_REV [er] -> 6-O-{alpha-D-mannosyl-(1->2)-alpha-D-mannosyl-(1->6)-2-O-[(2-aminoethyl)phosphoryl]-alpha-D-mannosyl-(1->4)-alpha-D-glucosaminyl}-O-acyl-1-phosphatidyl-1D-myo-inositol [er] + phosphatidylethanolamine backbone [er]
   Genes: GPI13

4162. homoacontinate hydratase (reversible) (No1) (r_0542_REVNo1)
   2.95508e-10 prot_P39533 [cytosol] + pmet_r_0542_REV [mitochondrion] -> but-1-ene-1,2,4-tricarboxylic acid [mitochondrion] + H2O [mitochondrion]
   Genes: ACO2

4163. homoacontinate hydratase (reversible) (No2) (r_0542_REVNo2)
   0.000111111 prot_P49367 [cytosol] + pmet_r_0542_REV [mitochondrion] -> but-1-ene-1,2,4-tricarboxylic acid [mitochondrion] + H2O [mitochondrion]
   Genes: LYS4

4164. N-acteylglutamate synthase (reversible) (No1) (r_0761_REVNo1)
   0.000356125 prot_P40360 [cytosol] + pmet_r_0761_REV [mitochondrion] -> acetyl-CoA [mitochondrion] + L-glutamate [mitochondrion]
   Genes: ARG2

4165. N-acteylglutamate synthase (reversible) (No2) (r_0761_REVNo2)
   1.32908e-05 prot_Q04728 [cytosol] + pmet_r_0761_REV [mitochondrion] -> acetyl-CoA [mitochondrion] + L-glutamate [mitochondrion]
   Genes: ARG7

4166. succinate dehydrogenase (ubiquinone-6) (reversible) (No1) (r_1021_REVNo1)
   3.48967e-06 prot_P37298 [cytosol] + 3.48967e-06 prot_P47052 [cytosol] + 3.48967e-06 prot_P33421 [cytosol] + 3.48967e-06 prot_P21801 [cytosol] + pmet_r_1021_REV [mitochondrion] -> succinate [mitochondrion] + ubiquinone-6 [mitochondrion]
   Genes: SDH4 and SDH9 and SDH3 and SDH2

4167. succinate dehydrogenase (ubiquinone-6) (reversible) (No2) (r_1021_REVNo2)
   3.48967e-06 prot_P37298 [cytosol] + 3.48967e-06 prot_P33421 [cytosol] + 3.48967e-06 prot_P21801 [cytosol] + 3.48967e-06 prot_Q00711 [cytosol] + pmet_r_1021_REV [mitochondrion] -> succinate [mitochondrion] + ubiquinone-6 [mitochondrion]
   Genes: SDH4 and SDH3 and SDH1 and SDH2

4168. succinate dehydrogenase (ubiquinone-6) (reversible) (No3) (r_1021_REVNo3)
   3.48967e-06 prot_P47052 [cytosol] + 3.48967e-06 prot_P33421 [cytosol] + 3.48967e-06 prot_P21801 [cytosol] + 3.48967e-06 prot_Q06236 [cytosol] + pmet_r_1021_REV [mitochondrion] -> succinate [mitochondrion] + ubiquinone-6 [mitochondrion]
   Genes: SHH4 and SDH9 and SDH3 and SDH2

4169. fatty-acid--CoA ligase (tetradecanoate), ER membrane (reversible) (No1) (r_2195_REVNo1)
   0.000792707 prot_P47912 [cytosol] + pmet_r_2195_REV [erm] -> coenzyme A [erm] + ATP [erm] + myristate [erm]
   Genes: FAA4

4170. fatty-acid--CoA ligase (tetradecanoate), ER membrane (reversible) (No2) (r_2195_REVNo2)
   0.000792707 prot_P30624 [cytosol] + pmet_r_2195_REV [erm] -> coenzyme A [erm] + ATP [erm] + myristate [erm]
   Genes: FAA1

4171. fatty-acid--CoA ligase (hexadecanoate), ER membrane (reversible) (No1) (r_2196_REVNo1)
   0.000792707 prot_P47912 [cytosol] + pmet_r_2196_REV [erm] -> coenzyme A [erm] + ATP [erm] + palmitate [erm]
   Genes: FAA4

4172. fatty-acid--CoA ligase (hexadecanoate), ER membrane (reversible) (No2) (r_2196_REVNo2)
   0.000792707 prot_P30624 [cytosol] + pmet_r_2196_REV [erm] -> coenzyme A [erm] + ATP [erm] + palmitate [erm]
   Genes: FAA1

4173. fatty-acid--CoA ligase (hexadecenoate), ER membrane (reversible) (No1) (r_2197_REVNo1)
   0.000792707 prot_P47912 [cytosol] + pmet_r_2197_REV [erm] -> coenzyme A [erm] + ATP [erm] + palmitoleate [erm]
   Genes: FAA4

4174. fatty-acid--CoA ligase (hexadecenoate), ER membrane (reversible) (No2) (r_2197_REVNo2)
   0.000792707 prot_P30624 [cytosol] + pmet_r_2197_REV [erm] -> coenzyme A [erm] + ATP [erm] + palmitoleate [erm]
   Genes: FAA1

4175. fatty-acid--CoA ligase (octadecanoate), ER membrane (reversible) (No1) (r_2198_REVNo1)
   0.000792707 prot_P47912 [cytosol] + pmet_r_2198_REV [erm] -> coenzyme A [erm] + ATP [erm] + stearate [erm]
   Genes: FAA4

4176. fatty-acid--CoA ligase (octadecanoate), ER membrane (reversible) (No2) (r_2198_REVNo2)
   0.000792707 prot_P30624 [cytosol] + pmet_r_2198_REV [erm] -> coenzyme A [erm] + ATP [erm] + stearate [erm]
   Genes: FAA1

4177. fatty-acid--CoA ligase (octadecenoate), ER membrane (reversible) (No1) (r_2199_REVNo1)
   0.000792707 prot_P47912 [cytosol] + pmet_r_2199_REV [erm] -> coenzyme A [erm] + ATP [erm] + oleate [erm]
   Genes: FAA4

4178. fatty-acid--CoA ligase (octadecenoate), ER membrane (reversible) (No2) (r_2199_REVNo2)
   0.000792707 prot_P30624 [cytosol] + pmet_r_2199_REV [erm] -> coenzyme A [erm] + ATP [erm] + oleate [erm]
   Genes: FAA1

4179. fatty-acid--CoA ligase (tetradecanoate), lipid particle (reversible) (No1) (r_2201_REVNo1)
   0.000792707 prot_P47912 [cytosol] + pmet_r_2201_REV [lp] -> coenzyme A [lp] + ATP [lp] + myristate [lp]
   Genes: FAA4

4180. fatty-acid--CoA ligase (tetradecanoate), lipid particle (reversible) (No2) (r_2201_REVNo2)
   0.000792707 prot_P30624 [cytosol] + pmet_r_2201_REV [lp] -> coenzyme A [lp] + ATP [lp] + myristate [lp]
   Genes: FAA1

4181. fatty-acid--CoA ligase (hexadecanoate), lipid particle (reversible) (No1) (r_2202_REVNo1)
   0.000792707 prot_P47912 [cytosol] + pmet_r_2202_REV [lp] -> coenzyme A [lp] + ATP [lp] + palmitate [lp]
   Genes: FAA4

4182. fatty-acid--CoA ligase (hexadecanoate), lipid particle (reversible) (No2) (r_2202_REVNo2)
   0.000792707 prot_P30624 [cytosol] + pmet_r_2202_REV [lp] -> coenzyme A [lp] + ATP [lp] + palmitate [lp]
   Genes: FAA1

4183. fatty-acid--CoA ligase (hexadecenoate), lipid particle (reversible) (No1) (r_2203_REVNo1)
   0.000792707 prot_P47912 [cytosol] + pmet_r_2203_REV [lp] -> coenzyme A [lp] + ATP [lp] + palmitoleate [lp]
   Genes: FAA4

4184. fatty-acid--CoA ligase (hexadecenoate), lipid particle (reversible) (No2) (r_2203_REVNo2)
   0.000792707 prot_P30624 [cytosol] + pmet_r_2203_REV [lp] -> coenzyme A [lp] + ATP [lp] + palmitoleate [lp]
   Genes: FAA1

4185. fatty-acid--CoA ligase (octadecanoate), lipid particle (reversible) (No1) (r_2204_REVNo1)
   0.000792707 prot_P47912 [cytosol] + pmet_r_2204_REV [lp] -> coenzyme A [lp] + ATP [lp] + stearate [lp]
   Genes: FAA4

4186. fatty-acid--CoA ligase (octadecanoate), lipid particle (reversible) (No2) (r_2204_REVNo2)
   0.000792707 prot_P30624 [cytosol] + pmet_r_2204_REV [lp] -> coenzyme A [lp] + ATP [lp] + stearate [lp]
   Genes: FAA1

4187. fatty-acid--CoA ligase (octadecenoate), lipid particle (reversible) (No1) (r_2205_REVNo1)
   0.000792707 prot_P47912 [cytosol] + pmet_r_2205_REV [lp] -> coenzyme A [lp] + ATP [lp] + oleate [lp]
   Genes: FAA4

4188. fatty-acid--CoA ligase (octadecenoate), lipid particle (reversible) (No2) (r_2205_REVNo2)
   0.000792707 prot_P30624 [cytosol] + pmet_r_2205_REV [lp] -> coenzyme A [lp] + ATP [lp] + oleate [lp]
   Genes: FAA1

4189. Cytochrome c apocytochrome-c-lyase (reversible) (No1) (r_4152_REVNo1)
   4.14594e-08 prot_P06182 [cytosol] + pmet_r_4152_REV [mitochondrion] -> Cytochrome c [mitochondrion]
   Genes: CYC3

4190. Cytochrome c apocytochrome-c-lyase (reversible) (No2) (r_4152_REVNo2)
   4.14594e-08 prot_Q00873 [cytosol] + pmet_r_4152_REV [mitochondrion] -> Cytochrome c [mitochondrion]
   Genes: CYT2

4191. Methionine aminopeptidase 2 (MAP 2) (MetAP 2) (EC 3.4.11.18) (Peptidase M) (reversible) (No1) (r_4156_REVNo1)
   1.17702e-05 prot_P38174 [cytosol] + pmet_r_4156_REV [vacuole] -> H2O [vacuole] + Met-Ala [vacuole]
   Genes: MAP2

4192. Met-Ala transport via proton symport (cytosol to vacuole) (reversible) (r_4449_REV)
   H+ [vacuole] + Met-Ala [vacuole] -> H+ [cytosol] + Met-Ala [cytosol]

4193. Met-Ala transport via proton symport (cytosol to vacuole) (r_4449)
   H+ [cytosol] + Met-Ala [cytosol] -> H+ [vacuole] + Met-Ala [vacuole]

4194. Met-Ala transport via proton symport (extracellular to cytosol) (reversible) (r_4448_REV)
   H+ [cytosol] + Met-Ala [cytosol] -> H+ [extracellular space] + Met-Ala [extracellular space]

4195. Met-Ala transport via proton symport (extracellular to cytosol) (r_4448)
   H+ [extracellular space] + Met-Ala [extracellular space] -> H+ [cytosol] + Met-Ala [cytosol]

4196. Methionine aminopeptidase 2 (MAP 2) (MetAP 2) (EC 3.4.11.18) (Peptidase M) (reversible) (No2) (r_4156_REVNo2)
   1.17702e-05 prot_Q01662 [cytosol] + pmet_r_4156_REV [vacuole] -> H2O [vacuole] + Met-Ala [vacuole]
   Genes: MAP1

4197. superoxide:superoxide oxidoreductase (reversible) (No1) (r_4190_REVNo1)
   hydrogen peroxide [mitochondrion] + oxygen [mitochondrion] + 2.77778e-09 prot_P00447 [cytosol] -> 2 H+ [mitochondrion] + 2 superoxide [mitochondrion]
   Genes: SOD2

4198. superoxide:superoxide oxidoreductase (No1) (r_4190No1)
   2 H+ [mitochondrion] + 2 superoxide [mitochondrion] + 2.77778e-09 prot_P00447 [cytosol] -> hydrogen peroxide [mitochondrion] + oxygen [mitochondrion]
   Genes: SOD2

4199. S-Adenosyl-L-methionine:histone-L-lysine N6-methyltransferase (reversible) (No1) (r_4193_REVNo1)
   0.00730994 prot_P38827 [cytosol] + pmet_r_4193_REV [nucleus] -> S-adenosyl-L-methionine [nucleus] + L-lysine-[histone] [nucleus]
   Genes: SET1

4200. S-Adenosyl-L-methionine:histone-L-lysine N6-methyltransferase (reversible) (No2) (r_4193_REVNo2)
   0.00730994 prot_Q04089 [cytosol] + pmet_r_4193_REV [nucleus] -> S-adenosyl-L-methionine [nucleus] + L-lysine-[histone] [nucleus]
   Genes: DOT1

4201. S-Adenosyl-L-methionine:histone-L-lysine N6-methyltransferase (reversible) (No3) (r_4193_REVNo3)
   0.00730994 prot_P46995 [cytosol] + pmet_r_4193_REV [nucleus] -> S-adenosyl-L-methionine [nucleus] + L-lysine-[histone] [nucleus]
   Genes: SET2

4202. NADH:ferricytochrome-b5 oxidoreductase (reversible) (No1) (r_4196_REVNo1)
   9.25926e-07 prot_P38626 [cytosol] + pmet_r_4196_REV [er] -> NADH [er] + 2 Ferricytochrome b5 [er]
   Genes: CBR1

4203. NADH:ferricytochrome-b5 oxidoreductase (reversible) (No2) (r_4196_REVNo2)
   9.25926e-07 prot_Q12746 [cytosol] + pmet_r_4196_REV [er] -> NADH [er] + 2 Ferricytochrome b5 [er]
   Genes: PGA3

4204. NADH-cytochrome b5 reductase 1 (EC 1.6.2.2) (Microsomal cytochrome b reductase) (P35) (reversible) (No1) (r_4197_REVNo1)
   9.25926e-07 prot_P38626 [cytosol] + pmet_r_4197_REV [mitochondrion] -> NADH [mitochondrion] + 2 Ferricytochrome b5 [mitochondrion]
   Genes: CBR1

4205. NADH-cytochrome b5 reductase 1 (EC 1.6.2.2) (Microsomal cytochrome b reductase) (P35) (reversible) (No2) (r_4197_REVNo2)
   9.25926e-07 prot_P36060 [cytosol] + pmet_r_4197_REV [mitochondrion] -> NADH [mitochondrion] + 2 Ferricytochrome b5 [mitochondrion]
   Genes: MCR1

4206. NADH-cytochrome b5 reductase 1 (EC 1.6.2.2) (Microsomal cytochrome b reductase) (P35) (reversible) (No3) (r_4197_REVNo3)
   9.25926e-07 prot_Q12746 [cytosol] + pmet_r_4197_REV [mitochondrion] -> NADH [mitochondrion] + 2 Ferricytochrome b5 [mitochondrion]
   Genes: PGA3

4207. Broad-range acid phosphatase DET1 (EC 3.1.3.-) (Decreased ergosterol transport protein 1) (reversible) (No1) (r_4225_REVNo1)
   3.80518e-06 prot_Q99288 [cytosol] + pmet_r_4225_REV [cytosol] -> ATP [cytosol] + H2O [cytosol] + sterols [extracellular space]
   Genes: DET1

4208. Broad-range acid phosphatase DET1 (EC 3.1.3.-) (Decreased ergosterol transport protein 1) (arm) (arm_r_4225)
   ATP [cytosol] + H2O [cytosol] + sterols [extracellular space] -> pmet_r_4225 [cytosol]
   Genes: DET1 or YOL075C

4209. Broad-range acid phosphatase DET1 (EC 3.1.3.-) (Decreased ergosterol transport protein 1) (reversible) (No2) (r_4225_REVNo2)
   3.80518e-06 prot_Q08234 [cytosol] + pmet_r_4225_REV [cytosol] -> ATP [cytosol] + H2O [cytosol] + sterols [extracellular space]
   Genes: YOL075C

4210. Endoplasmic reticulum mannosyl-oligosaccharide 1,2-alpha-mannosidase (EC 3.2.1.113) (ER alpha-1,2-mannosidase) (Man(9)-alpha-mannosidase) (reversible) (No1) (r_4271_REVNo1)
   3.26413e-05 prot_P32906 [cytosol] + pmet_r_4271_REV [er] -> 4 H2O [er] + G00011 [er]
   Genes: MNS1

4211. Endoplasmic reticulum mannosyl-oligosaccharide 1,2-alpha-mannosidase (EC 3.2.1.113) (ER alpha-1,2-mannosidase) (Man(9)-alpha-mannosidase) (reversible) (No2) (r_4271_REVNo2)
   8.09848e-08 prot_Q12205 [cytosol] + pmet_r_4271_REV [er] -> 4 H2O [er] + G00011 [er]
   Genes: MNL2

4212. alpha 1,2-mannosyloligosaccharide alpha-D-mannohydrolase (reversible) (No1) (r_4272_REVNo1)
   3.26413e-05 prot_P32906 [cytosol] + pmet_r_4272_REV [er] -> H2O [er] + G00011 [er]
   Genes: MNS1

4213. alpha 1,2-mannosyloligosaccharide alpha-D-mannohydrolase (reversible) (No2) (r_4272_REVNo2)
   8.09848e-08 prot_Q12205 [cytosol] + pmet_r_4272_REV [er] -> H2O [er] + G00011 [er]
   Genes: MNL2

4214. Fe(II):NADP+ oxidoreductase (reversible) (No1) (r_4275_REVNo1)
   3.37109e-05 prot_Q12209 [cytosol] + pmet_r_4275_REV [cytosol] -> NADPH [cytosol] + 2 iron(3+) [extracellular space]
   Genes: FRE8

4215. Fe(II):NADP+ oxidoreductase (arm) (arm_r_4275)
   NADPH [cytosol] + 2 iron(3+) [extracellular space] -> pmet_r_4275 [cytosol]
   Genes: FRE8 or FRE2 or FRE1 or FRE4 or FRE7 or FRE3 or FRE5

4216. Fe(II):NADP+ oxidoreductase (reversible) (No2) (r_4275_REVNo2)
   0.000138889 prot_P36033 [cytosol] + pmet_r_4275_REV [cytosol] -> NADPH [cytosol] + 2 iron(3+) [extracellular space]
   Genes: FRE2

4217. Fe(II):NADP+ oxidoreductase (reversible) (No3) (r_4275_REVNo3)
   0.000138889 prot_P32791 [cytosol] + pmet_r_4275_REV [cytosol] -> NADPH [cytosol] + 2 iron(3+) [extracellular space]
   Genes: FRE1

4218. Fe(II):NADP+ oxidoreductase (reversible) (No4) (r_4275_REVNo4)
   0.000138889 prot_P53746 [cytosol] + pmet_r_4275_REV [cytosol] -> NADPH [cytosol] + 2 iron(3+) [extracellular space]
   Genes: FRE4

4219. Fe(II):NADP+ oxidoreductase (reversible) (No5) (r_4275_REVNo5)
   0.000138889 prot_Q12333 [cytosol] + pmet_r_4275_REV [cytosol] -> NADPH [cytosol] + 2 iron(3+) [extracellular space]
   Genes: FRE7

4220. Fe(II):NADP+ oxidoreductase (reversible) (No6) (r_4275_REVNo6)
   0.000138889 prot_Q08905 [cytosol] + pmet_r_4275_REV [cytosol] -> NADPH [cytosol] + 2 iron(3+) [extracellular space]
   Genes: FRE3

4221. Fe(II):NADP+ oxidoreductase (reversible) (No7) (r_4275_REVNo7)
   0.000138889 prot_Q08908 [cytosol] + pmet_r_4275_REV [cytosol] -> NADPH [cytosol] + 2 iron(3+) [extracellular space]
   Genes: FRE5

4222. acyl-CoA:sn-glycerol-3-phosphate 1-O-acyltransferase (reversible) (No1) (r_4277_REVNo1)
   5.31124e-05 prot_Q12385 [cytosol] + pmet_r_4277_REV [er] -> Acyl-CoA [er] + 1-acyl-sn-glycerol 3-phosphate [er]
   Genes: ICT1

4223. acyl-CoA:sn-glycerol-3-phosphate 1-O-acyltransferase (reversible) (No2) (r_4277_REVNo2)
   5.31124e-05 prot_Q06508 [cytosol] + pmet_r_4277_REV [er] -> Acyl-CoA [er] + 1-acyl-sn-glycerol 3-phosphate [er]
   Genes: LOA1

4224. thiosulfate:cyanide sulfurtranserase (reversible) (No1) (r_4326_REVNo1)
   5.14403e-06 prot_Q08686 [cytosol] + pmet_r_4326_REV [mitochondrion] -> hydrogen cyanide [mitochondrion] + thiosulfate [mitochondrion]
   Genes: TUM1

4225. thiosulfate:cyanide sulfurtranserase (reversible) (No2) (r_4326_REVNo2)
   2.0261e-06 prot_Q12305 [cytosol] + pmet_r_4326_REV [mitochondrion] -> hydrogen cyanide [mitochondrion] + thiosulfate [mitochondrion]
   Genes: RDL1

4226. thiosulfate:cyanide sulfurtranserase (reversible) (No3) (r_4326_REVNo3)
   5.14403e-06 prot_Q08742 [cytosol] + pmet_r_4326_REV [mitochondrion] -> hydrogen cyanide [mitochondrion] + thiosulfate [mitochondrion]
   Genes: RDL2

4227. (R)-mevalonate transport (r_1096)
   (R)-mevalonate [extracellular space] -> (R)-mevalonate [cytosol]

4228. (R)-mevalonate transport (reversible) (r_1096_REV)
   (R)-mevalonate [cytosol] -> (R)-mevalonate [extracellular space]

4229. (R,R)-butanediol transport (r_1097)
   (R,R)-2,3-butanediol [cytosol] -> (R,R)-2,3-butanediol [extracellular space]

4230. (R,R)-butanediol transport (reversible) (r_1097_REV)
   (R,R)-2,3-butanediol [extracellular space] -> (R,R)-2,3-butanediol [cytosol]

4231. 3-hexaprenyl-4,5-dihydroxybenzoate transport (r_1100)
   3-hexaprenyl-4,5-dihydroxybenzoic acid [cytosol] -> 3-hexaprenyl-4,5-dihydroxybenzoic acid [mitochondrion]

4232. 3-hexaprenyl-4,5-dihydroxybenzoate transport (reversible) (r_1100_REV)
   3-hexaprenyl-4,5-dihydroxybenzoic acid [mitochondrion] -> 3-hexaprenyl-4,5-dihydroxybenzoic acid [cytosol]